Pentose and glucuronate interconversions in Megamonas funiformis
Subsystem of 437897.506 (emmamglass/ProbioticsAndWomensHealth), a genome-scale metabolic model of Megamonas funiformis. It holds 12 reactions and 13 genes.
The model file names no subsystems; reactions are grouped by the subsystem or pathway that their identifiers have in BiGG, VMH, KEGG or MetaCyc, so a group may be only a fragment of its pathway.
The model names genes by KEGG entries, such as ppeo:ABE82_04575. These are probably homologs, not this organism's own genes.

1. D-xylose:NADP+ 1-oxidoreductase, EC 1.1.1.179
   beta-D-Xylose + NADP <=> D-Xylonolactone + NADPH + H+  (cytosol)
   Genes: ppeo:ABE82_04575 or ppy:PPE_00921

2. D-Altronate:NAD+ 3-oxidoreductase, EC 1.1.1.58
   D-Altronate + NAD <=> D-Tagaturonate + NADH + H+  (cytosol)
   Genes: sbu:SpiBuddy_3010

3. Xylulokinase, EC 2.7.1.17
   D-Lyxulose + ATP <=> ADP + H+ + D-Xylulose5-phosphate  (cytosol)
   Genes: mhg:MHY_03500 or elm:ELI_1943

4. L-ribulose-5-phosphate 4-epimerase, EC 5.1.3.4
   L-ribulose-5-phosphate <=> D-Xylulose5-phosphate  (cytosol)
   Genes: mhg:MHY_03340

5. ATP:D-ribulose 5-phosphotransferase, EC 2.7.1.16
   alpha-D-Ribulose + ATP <=> ADP + H+ + D-Ribulose5-phosphate  (cytosol)
   Genes: lpl:lp_3556

6. 2-Dehydro-3-deoxy-D-gluconate:NAD+ 5-oxidoreductase, EC 1.1.1.125, 1.1.1.127
   2-keto-3-deoxygluconate + NAD <=> 2,5-Diketo-3-deoxy-D-gluconate + NADH + H+  (cytosol)
   Genes: cpas:Clopa_1615

7. GALU, EC 2.7.7.9
   UTP + Glucose-1-phosphate <=> PPi + UDP-glucose  (cytosol)
   Genes: mhg:MHY_02420

8. Atp:L-Xylulose 1-Phosphotransferase, EC 2.7.1.5
   L-Lyxulose + ATP <=> ADP + H+ + L-Xylulose 1-phosphate  (cytosol)
   Genes: mfun:GXM21_06430

9. L-Xylulose 1-Phosphate Glycolaldehyde-Lyase (Glycerone-Phosphate-Forming), EC 4.1.2.19
   L-Xylulose 1-phosphate <=> Glycerone-phosphate + Glycolaldehyde  (cytosol)
   Genes: mfun:GXM21_01110

10. L-Arabinose aldose-ketose-isomerase, EC 5.3.1.4
   alpha-L-Arabinose <=> L-Ribulose  (cytosol)
   Genes: mhg:MHY_04340

11. ATP:L-ribulose 5-phosphotransferase, EC 2.7.1.16
   L-Ribulose + ATP <=> L-ribulose-5-phosphate + ADP + H+  (cytosol)
   Genes: lpl:lp_3556

12. Ribulose Phosphate 3 Epimerase, EC 5.-.-.-, 5.1.3.1, 5.1.3.22
   L-ribulose-5-phosphate <=> L-Xylulose 5-phosphate  (cytosol)
   Genes: aht:ANTHELSMS3_04963